One subsystem of Path2Models BMID000000141583, a genome-scale metabolic model of Helicobacter felis (strain ATCC 49179 / NCTC 12436 / CS1): 1 reaction and 1 gene.
The model assigns no subsystems; reactions are grouped by the KEGG pathway of their KEGG reaction, so a group may be only a fragment of its pathway. Arrows are two-way because the pipeline did not curate directions.

1. pyruvate:pyruvate acetaldehydetransferase (decarboxylating), EC 2.2.1.6, 4.1.3.18
   H(+) + 2 pyruvate <-> CO(2) + 2-acetyllactate  (intracellular)
   Genes: MetaCyc_GHMC_670_MONOMER
   KEGG R00006, R00226

Subsystem: C5-Branched dibasic acid metabolism